MegaModel for ASV01255;seqs=8684;samples=88 from 1 members (ModelSEED/MicrobiomeNotebooks): Reactions with no subsystem
Organism: an organism or community that the file does not name
8 reactions and 14 genes.

1. 4-carboxymuconolactone decarboxylase (CMLDC), EC 4.1.1.44
   2-Carboxy-2,5-dihydro-5-oxofuran-2-acetate + H+ => 5-Oxo-4,5-dihydrofuran-2-acetate + CO2  (cytosol)
   Genes: NSB1T_RS15390

2. 2-oxoglutarate synthase (rev) (OOR2r), EC 1.2.7.3
   Reduced ferredoxin + CO2 + Succinyl-CoA <=> Oxidized ferredoxin + 2-Oxoglutarate + CoA + H+  (cytosol)
   Genes: NSB1T_RS21625 or NSB1T_RS17450 or NSB1T_RS21615 or NSB1T_RS21620 or NSB1T_RS17455 or NSB1T_RS21630

3. NADPH protein-disulfide oxidoreductase (PRODTHLOX)
   Protein dithiol + NADP+ <=> Protein disulfide + H+ + NADPH  (cytosol)
   Genes: NSB1T_RS21685 or NSB1T_RS18610

4. ATP:(R)-Glycerate 3-Phosphotransferase Ec:2.7.1.31 (r0339)
   ATP + D-glycerate => 3-Phospho-D-glycerate + ADP + H+  (cytosol)
   Genes: NSB1T_RS19085

5. Formamidopyrimidine Nucleoside Triphosphate 7, 8-8, 9-Dihydrolase (r0775), EC 3.5.4.16
   Formamidopyrimidine nucleoside triphosphate + H2O => 2,5-Diaminopyrimidine nucleoside triphosphate + Formate + H+  (cytosol)
   Genes: NSB1T_RS16900

6. bio1
   0.0030965 10-Formyltetrahydrofolate + 0.0030965 2-Demethylmenaquinone 8 + 0.0030965 5-Methyltetrahydrofolate + 0.0030965 acyl carrier protein + 0.025011 Peptidoglycan polymer (n subunits) + 0.0030965 Adenosylcobalamin + 0.42793 L-alanine + 0.0030965 S-Adenosyl-L-methionine + 0.2467 L-arginine + 0.20083 L-asparagine + 0.20083 L-aspartate + 40.1102 ATP + 0.0030965 calcium(2+) + 0.0030965 Chloride + 0.010648 cardiolipin (tetraoctadecanoyl, n-C18:0) + 0.010648 cardiolipin (14-methyl-hexadecanoyl, anteiso-C17) + 0.010648 cardiolipin (15-methyl-hexadecanoyl, iso-C17) + 0.0030965 CoA + 0.0030965 Co2+ + 0.025011 core oligosaccharide lipid A + 0.084104 CTP + 0.0030965 Cu2+ + 0.076147 L-cysteine + 0.01974 dATP + 0.012305 dCTP + 0.012305 dGTP + DNA replication + 0.02504 dTDP-L-rhamnose + 0.01974 dTTP + 0.0030965 FAD + 0.0030965 Fe2+ + 0.0030965 Fe3+ + 0.21909 L-glutamine + 0.21909 L-glutamate + 0.50987 Glycine + 0.0030965 Reduced glutathione + 0.13541 GTP + 35.5403 H2O + 0.079264 L-histidine + 0.2418 L-isoleucine + 0.0030965 potassium + 0.02504 KDO(2)-lipid IV(A) with laurate + 0.37539 L-leucine + 0.28544 L-lysine + 0.1278 L-methionine + 0.0030965 magnesium + 0.0030965 Mn2+ + 0.0030965 Menaquinone 8 + 0.0030965 NAD+ + 0.0030965 NADP+ + 0.010648 phosphatidylethanolamine (dioctadecanoyl, n-C18:0) + 0.010648 Phosphatidylethanolamine (14-methyl-hexadecanoyl, anteiso-C17) + 0.010648 Phosphatidylethanolamine (15-methyl-hexadecanoyl, iso-C17) + 0.010648 Phosphatidylglycerol (dioctadecanoyl, n-C18:0) + 0.010648 Phosphatidylglycerol (14-methyl-hexadecanoyl, anteiso-C17) + 0.010648 Phosphatidylglycerol (15-methyl-hexadecanoyl, iso-C17) + 0.15452 L-phenylalanine + 0.0030965 Protoheme + 0.18435 L-proline + Protein biosynthesis + 0.0030965 Putrescine + 0.0030965 Pyridoxal 5-phosphate + 0.0030965 Ubiquinone-8 + 0.0030965 Riboflavin + RNA transcription + 0.17946 L-serine + 0.0030965 Siroheme + 0.0030965 sulfate + 0.0030965 Spermidine + 0.0030965 5,6,7,8-Tetrahydrofolate + 0.0030965 Thiamine diphosphate + 0.21107 L-threonine + 0.047202 L-tryptophan + 0.12068 L-tyrosine + 0.025011 Undecaprenyl diphosphate + 0.090832 UTP + 0.35223 L-valine + 0.0030965 Zinc => 0.025011 Peptidoglycan polymer (n-1 subunits) + 40 ADP + 0.0030965 apoprotein + Produced biomass + 0.0030965 Cobinamide + 0.0030965 5,6-Dimethylbenzimidazole + 40 H+ + 39.9969 phosphate + 0.48461 Diphosphate  (cytosol)

7. O-Acetyl-L-homoserine acetate-lyase (AHSERL3), EC 2.5.1.49
   Reduced thioredoxin + thiosulfate(2-) + O-Acetyl-L-homoserine <=> Sulfite + Oxidized thioredoxin + Acetate + H+ + L-homocysteine  (cytosol)
   Genes: NSB1T_RS26105 or NSB1T_RS25700

8. Peptide-methionine thioredoxin-disulfide S-oxidoreductase (TRDOXOX)
   Peptide-L-methionine + H2O + Oxidized thioredoxin <=> Peptide-L-methionine (R)-S-oxide + Reduced thioredoxin  (cytosol)
   Genes: NSB1T_RS23850